Cardiolipin Biosynthesis CL(16:1(9Z)/18:2(9Z,12Z)/22:6(4Z,7Z,10Z,13Z,16Z,19Z)/22:6(4Z,7Z,10Z,13Z,16Z,19Z)) (SMP0093240, PW094261)

Organism: Rattus norvegicus
Category: Metabolic

Summary:
Cardiolipin (CL) is an important component of the inner mitochondrial membrane where it constitutes about 20% of the total lipid composition. It is essential for the optimal function of numerous enzymes that are involved in mitochondrial energy metabolism (Wikipedia). Cardiolipin biosynthesis occurs mainly in the mitochondria, but there also exists an alternative synthesis route for CDP-diacylglycerol that takes place in the endoplasmic reticulum. This second route may supplement this pathway. All membrane-localized enzymes are coloured dark green in the image. First, dihydroxyacetone phosphate (or glycerone phosphate) from glycolysis is used by the cytosolic enzyme glycerol-3-phosphate dehydrogenase [NAD(+)] to synthesize sn-glycerol 3-phosphate. Second, the mitochondrial outer membrane enzyme glycerol-3-phosphate acyltransferase esterifies an acyl-group to the sn-1 position of sn-glycerol 3-phosphate to form 1-acyl-sn-glycerol 3-phosphate (lysophosphatidic acid or LPA). Third, the enzyme 1-acyl-sn-glycerol-3-phosphate acyltransferase converts LPA into phosphatidic acid (PA or 1,2-diacyl-sn-glycerol 3-phosphate) by esterifying an acyl-group to the sn-2 position of the glycerol backbone. PA is then transferred to the inner mitochondrial membrane to continue cardiolipin synthesis. Fourth, magnesium-dependent phosphatidate cytidylyltransferase catalyzes the conversion of PA into CDP-diacylglycerol. Fifth, CDP-diacylglycerol--glycerol-3-phosphate 3-phosphatidyltransferase synthesizes phosphatidylglycerophosphate (PGP). Sixth, phosphatidylglycerophosphatase and protein-tyrosine phosphatase dephosphorylates PGP to form phosphatidylglycerol (PG). Last, cardiolipin synthase catalyzes the synthesis of cardiolipin by transferring a phosphatidyl group from a second CDP-diacylglycerol to PG. It requires a divalent metal cation cofactor.

Proteins:
Phosphatidate cytidylyltransferase (Cds2, G3V8W2); Phosphatidylglycerophosphatase and protein-tyrosine phosphatase 1 (Ptpmt1, G3V7B6); CDP-diacylglycerol--glycerol-3-phosphate 3-phosphatidyltransferase (Pgs1, D4A5W8); Cardiolipin synthase (CMP-forming) (Crls1, Q5U2V5); Glycerol-3-phosphate dehydrogenase [NAD(+)] (Gpd1l, D3ZAP9); Glycerol-3-phosphate acyltransferase 2, mitochondrial (Gpat2, D3ZI76); 1-acylglycerol-3-phosphate O-acyltransferase 1

Metabolites:
CDP-DG(16:1(9Z)/18:2(9Z,12Z)); CDP-DG(22:6(4Z,7Z,10Z,13Z,16Z,19Z)/22:6(4Z,7Z,10Z,13Z,16Z,19Z)); CL(16:1(9Z)/18:2(9Z,12Z)/22:6(4Z,7Z,10Z,13Z,16Z,19Z)/22:6(4Z,7Z,10Z,13Z,16Z,19Z)); Coenzyme A; Cytidine monophosphate; Cytidine triphosphate; Dihydroxyacetone phosphate; Glycerol 3-phosphate; Hydrogen Ion; LPA(16:1(9Z)/0:0); Linoleoyl-CoA; NAD; NADH; PA(16:1(9Z)/18:2(9Z,12Z)); PG(16:1(9Z)/18:2(9Z,12Z)); PGP(16:1(9Z)/18:2(9Z,12Z)); Palmitoleyl-CoA; Phosphate; Pyrophosphate; Water

Reactions:
1. NADH + Dihydroxyacetone phosphate + Hydrogen Ion => NAD + Glycerol 3-phosphate; enzyme: Glycerol-3-phosphate dehydrogenase [NAD(+)], cytoplasmic (Gpd1l)
2. Palmitoleyl-CoA + Glycerol 3-phosphate => Coenzyme A + LPA(16:1(9Z)/0:0); enzyme: Glycerol-3-phosphate acyltransferase 2, mitochondrial (Gpat2)
3. Linoleoyl-CoA + LPA(16:1(9Z)/0:0) => Coenzyme A + PA(16:1(9Z)/18:2(9Z,12Z)); enzyme: 1-acylglycerol-3-phosphate O-acyltransferase 1
4. Transport: PA(16:1(9Z)/18:2(9Z,12Z)) [Mitochondrial Outer Membrane] => PA(16:1(9Z)/18:2(9Z,12Z)) [Mitochondrial Inner Membrane]
5. PA(16:1(9Z)/18:2(9Z,12Z)) + Cytidine triphosphate => Pyrophosphate + CDP-DG(16:1(9Z)/18:2(9Z,12Z)); enzyme: Phosphatidate cytidylyltransferase (Cds2); EC 2.7.7.41
6. CDP-DG(16:1(9Z)/18:2(9Z,12Z)) + Glycerol 3-phosphate => Cytidine monophosphate + PGP(16:1(9Z)/18:2(9Z,12Z)); enzyme: CDP-diacylglycerol--glycerol-3-phosphate 3-phosphatidyltransferase (Pgs1); EC 2.7.8.5
7. Water + PGP(16:1(9Z)/18:2(9Z,12Z)) => PG(16:1(9Z)/18:2(9Z,12Z)) + Phosphate; enzyme: Phosphatidylglycerophosphatase and protein-tyrosine phosphatase 1 (Ptpmt1)
8. PG(16:1(9Z)/18:2(9Z,12Z)) + CDP-DG(22:6(4Z,7Z,10Z,13Z,16Z,19Z)/22:6(4Z,7Z,10Z,13Z,16Z,19Z)) => Cytidine monophosphate + CL(16:1(9Z)/18:2(9Z,12Z)/22:6(4Z,7Z,10Z,13Z,16Z,19Z)/22:6(4Z,7Z,10Z,13Z,16Z,19Z)); enzyme: Cardiolipin synthase (CMP-forming) (Crls1)

Linked pathways:
Glycolysis via Dihydroxyacetone phosphate